L-aspartate degradation II (aerobic) in an organism or community that the file does not name
Subsystem of HB (cumbof/muODE), a genome-scale metabolic model of an organism or community that the file does not name. It holds 4 reactions and 6 genes.

reaction | equation | compartment | EC | gene rule | PMID
rxn00187_c0: L-Glutamate:ammonia ligase (ADP-forming) | ATP + L-Glutamate + NH3 => Phosphate + H+ + ADP + L-Glutamine | cytosol | 6.3.1.2 | DS996842_1_240 or DS996842_1_274 or DS996842_1_275 | -
rxn00347_c0: L-Aspartate ammonia-lyase | L-Aspartate => NH3 + Fumarate | cytosol | 4.3.1.1 | DS996839_1_83 or DS996842_1_276 or DS996844_1_86 | -
rxn31278_c0: glutamine synthetase, putative | ATP + NH3 + Undecaprenyl-diphospho-N-acetylmuramoyl-(N-acetylglucosamine)-L-alanyl-D-glutamyl-L-lysyl-D-alanyl-D-alanine => Phosphate + H+ + ADP + Undecaprenyl-diphospho-N-acetylmuramoyl-(N-acetylglucosamine)-L-alanyl-D-glutaminyl-L-lysyl-D-alanyl-D-alanine | cytosol | 6.3.1.2 | DS996842_1_240 or DS996842_1_274 or DS996842_1_275 | -
rxn31279_c0: glutamine synthetase, putative | ATP + NH3 + Undecaprenyl-diphospho-N-acetylmuramoyl--N-acetylglucosamine-L-ala-D-glu-meso-2-6-diaminopimeloyl-D-ala-D-ala => Phosphate + H+ + ADP + Undecaprenyl-diphospho-N-acetylmuramoyl-(N-acetylglucosamine)-L-alanyl-D-glutaminyl-meso-2,6-diaminopimeloyl-D-alanyl-D-alanine | cytosol | 6.3.1.2 | DS996842_1_240 or DS996842_1_274 or DS996842_1_275 | -

Genes: DS996842_1_240, DS996842_1_274, DS996842_1_275, DS996839_1_83, DS996842_1_276, DS996844_1_86